AGORA2 Escherichia coli O104 H4 str 11 04080: Selenoamino acid metabolism
Organism: Escherichia coli O104 H4 str 11 04080
3 reactions and 5 genes.

1. Se-Adenosylselenohomocysteine Hydrolase, EC 3.3.1.1
   Water + Se-Adenosylselenohomocysteine → Adenosine + Selenohomocysteine  (cytosol)
   Genes: WP_001007142.1

2. Selenate Adenylyltransferase, EC 2.7.7.4
   ATP + proton + selenate → Adenylylselenate + Diphosphate  (cytosol)
   Genes: WP_000184775.1

3. Selenophosphate Synthase, EC 2.7.9.3
   ATP + Water + Selenide → AMP + hydrogenphosphate + Selenophosphate  (cytosol)
   Genes: BAE59_RS22235 or (WP_001351355.1 or WP_000371928.1)